One subsystem of AGORA2 Enterococcus faecalis X98, a genome-scale metabolic model of Enterococcus faecalis X98, version 2.01: 13 reactions and 18 genes.

- D-Erythrose 4-phosphate + Water + Phosphoenolpyruvate -> 2-Dehydro-3-deoxy-D-arabino-heptonate 7-phosphate + hydrogenphosphate in the cytosol. 3-deoxy-D-arabino-heptulosonate 7-phosphate synthetase (EC 4.1.2.15), encoded by unknown genes and EFOG_RS15960.
- 2-Dehydro-3-deoxy-D-arabino-heptonate 7-phosphate -> 3-Dehydroquinate + hydrogenphosphate in the cytosol. 3-dehydroquinate synthase (EC 4.2.3.4), encoded by WP_002357583.1 or EFOG_RS15955.
- 3-Dehydroquinate -> 3-Dehydroshikimate + Water in the cytosol. 3-dehydroquinate dehydratase, irreversible (EC 4.2.1.10), encoded by EFOG_RS15125.
- 3-Dehydroshikimate + proton + Nicotinamide adenine dinucleotide phosphate - reduced <-> Nicotinamide adenine dinucleotide phosphate + Shikimate in the cytosol. shikimate dehydrogenase (EC 1.1.1.25), encoded by EFOG_RS15965 or WP_002357585.1.
- ATP + Shikimate -> ADP + proton + Shikimate 5-phosphate in the cytosol. shikimate kinase (EC 2.7.1.71), encoded by 565641.4.1845_1.peg.
- Phosphoenolpyruvate + Shikimate 5-phosphate <-> 5-O-(1-Carboxyvinyl)-3-phosphoshikimate + hydrogenphosphate in the cytosol. 3-phosphoshikimate 1-carboxyvinyltransferase (EC 2.5.1.19), encoded by 565641.4.1846.peg.
- 5-O-(1-Carboxyvinyl)-3-phosphoshikimate -> chorismate + hydrogenphosphate in the cytosol. chorismate synthase (EC 4.2.3.5), encoded by 565641.4.1848.peg.
- chorismate -> Prephenate in the cytosol. chorismate mutase (EC 5.4.99.5), encoded by 565641.4.1274_10.peg or 565641.4.1844_10_13.peg or 565641.4.2261_10.peg or 565641.4.270_10.peg.
- L-Arogenate + Oxaloacetate <-> L-aspartate + Prephenate in the cytosol. L-arogenate:2-oxoglutarate aminotransferase (EC 2.6.1.57), encoded by 565641.4.1178_21.peg or 565641.4.1709_18.peg or 565641.4.2634_21.peg or 565641.4.653_21.peg.
- proton + Prephenate -> Carbon dioxide + Water + keto-phenylpyruvate in the cytosol. prephenate dehydratase (EC 4.2.1.51), encoded by 565641.4.1844_10_13.peg.
- 2-Oxoglutarate + L-phenylalanine <-> L-glutamate + keto-phenylpyruvate in the cytosol. Phenylalanine Transaminase (EC 2.6.1.1, 2.6.1.42, 2.6.1.5, 2.6.1.57, 2.6.1.58, 2.6.1.9), encoded by 565641.4.1178_21.peg or 565641.4.1709_18.peg or 565641.4.2634_21.peg or 565641.4.653_21.peg.
- proton + keto-phenylpyruvate -> Carbon dioxide + phenylacetaldehyde in the cytosol. Phenylpyruvate decarboxylase, encoded by WP_002355939.1.
- trans-4-coumarate + proton <-> 4-Vinylphenol + Carbon dioxide in the cytosol. phenylacrylic acid decarboxylase, encoded by WP_002355939.1.

Subsystem: Phenylalanine metabolism